One subsystem of AGORA 1.03 Bacteroides sp. 2_1_33B, a genome-scale metabolic model of Bacteroides sp. 2_1_33B: 10 reactions and 9 genes.

1. acyl-carrier protein synthase, EC 2.7.8.7
   apoprotein + Coenzyme A => acyl carrier protein + proton + adenosine 3,5-bismonophosphate(4-)  (cytosol)

2. 3-methyl-2-oxobutanoate hydroxymethyltransferase, EC 2.1.2.11
   3-methyl-2-oxobutanoate + Water + 5,10-Methylenetetrahydrofolate => 2-Dehydropantoate + 5,6,7,8-Tetrahydrofolate  (cytosol)
   Genes: 469589.3.peg.702

3. 2 dehydropantoate 2 reductase
   2-Dehydropantoate + proton + Nicotinamide adenine dinucleotide phosphate - reduced <=> Nicotinamide adenine dinucleotide phosphate + (R)-Pantoate  (cytosol)
   Genes: 469589.3.peg.2645 or 469589.3.peg.3547

4. pantothenate synthase, EC 6.3.2.1
   beta-alanine + ATP + (R)-Pantoate => AMP + proton + (R)-Pantothenate + Diphosphate  (cytosol)
   Genes: 469589.3.peg.3403

5. Pantothenate Kinase, EC 2.7.1.33
   ATP + (R)-Pantothenate => D-4-Phosphopantothenate + ADP + proton  (cytosol)
   Genes: 469589.3.peg.2859 or 469589.3.peg.3436

6. Phosphopantothenate-Cysteine Ligase, EC 6.3.2, 6.3.2.5
   D-4-Phosphopantothenate + ATP + L-cysteine => N-((R)-4-Phosphopantothenoyl)-L-cysteine + AMP + proton + Diphosphate  (cytosol)
   Genes: 469589.3.peg.778

7. Phosphopantothenoylcysteine Decarboxylase, EC 4.1.1.36
   N-((R)-4-Phosphopantothenoyl)-L-cysteine + proton => carbon dioxide + Pantetheine 4-phosphate  (cytosol)
   Genes: 469589.3.peg.778

8. Phosphopantetheine Adenylyltransferase (Ec 2.7.7.3)
   ATP + proton + Pantetheine 4-phosphate => Dephospho-CoA + Diphosphate  (cytosol)
   Genes: 469589.3.peg.2052

9. Dephospho Coenzyme A Kinase, EC 2.7.1.24
   ATP + Dephospho-CoA => ADP + Coenzyme A + proton  (cytosol)
   Genes: 469589.3.peg.2406

10. (R)-4-Phosphopantothenate:L-Cysteine Ligase Ec:6.3.2.5
   D-4-Phosphopantothenate + CTP + L-cysteine => N-((R)-4-Phosphopantothenoyl)-L-cysteine + CMP + proton + Diphosphate  (cytosol)
   Genes: 469589.3.peg.778

Genes: 469589.3.peg.2406, 469589.3.peg.2645, 469589.3.peg.3547, 469589.3.peg.702, 469589.3.peg.3403, 469589.3.peg.2859, 469589.3.peg.3436, 469589.3.peg.778, 469589.3.peg.2052

Subsystem: CoA synthesis